asp_ana (SBRG/MetPath): Glycine and Serine Metabolism
Organism: Escherichia coli str. K-12 substr. MG1655
14 reactions and 15 genes.

1. D-serine dehydrogenase
   NADP+ + D-Serine ⇌ 2-Aminomalonate semialdehyde + H+ + NADPH  (cytosol)
   Genes: ydfG [b1539]

2. L-serine dehydrogenase, EC 1.1.1.276
   NADP+ + L-Serine ⇌ 2-Aminomalonate semialdehyde + H+ + NADPH  (cytosol)
   Genes: ydfG [b1539]

3. Glycerate kinase, EC 2.7.1.165, 2.7.1.31
   ATP + (R)-Glycerate → D-Glycerate 2-phosphate + ADP + H+  (cytosol)
   Genes: garK [b3124]

4. N-methyltryptophan oxidase, EC 1.5.3.2
   N-Methyltryptophan + H2O + O2 → Formaldehyde + Hydrogen peroxide + L-Tryptophan  (cytosol)
   Genes: solA [b1059]

5. Phosphoglycerate dehydrogenase, EC 1.1.1.95
   3-Phospho-D-glycerate + NAD+ → 3-Phosphohydroxypyruvate + H+ + NADH  (cytosol)
   Genes: serA [b2913]

6. Phosphoserine transaminase, EC 2.6.1.52
   3-Phosphohydroxypyruvate + L-Glutamate → 2-Oxoglutarate + O-Phospho-L-serine  (cytosol)
   Genes: serC [b0907]

7. Phosphoserine phosphatase (L-serine), EC 3.1.3.3
   H2O + O-Phospho-L-serine → Phosphate + L-Serine  (cytosol)
   Genes: serB [b4388]

8. Glycine hydroxymethyltransferase, reversible, EC 2.1.2.1
   L-Serine + 5,6,7,8-Tetrahydrofolate ⇌ Glycine + H2O + 5,10-Methylenetetrahydrofolate  (cytosol)
   Genes: glyA [b2551]

9. Glycine C-acetyltransferase, EC 2.3.1.29, 2.3.1.37
   Acetyl-CoA + Glycine ⇌ L-2-Amino-3-oxobutanoate + CoA  (cytosol)
   Genes: kbl [b3617]

10. L-serine deaminase, EC 4.3.1.15, 4.3.1.17, 4.3.1.19
   L-Serine → Ammonium + Pyruvate  (cytosol)
   Genes: tdcG [b4471] or sdaA [b1814] or sdaB [b2797] or tnaA [b3708]

11. Phospho-L-serine phosphatase (periplasmic), EC 3.1.3.3
   H2O + O-Phospho-L-serine → Phosphate + L-Serine  (periplasm)
   Genes: aphA [b4055]

12. Sarcosine oxidase, EC 1.5.3.1
   H2O + O2 + Sarcosine → Formaldehyde + Glycine + Hydrogen peroxide  (cytosol)
   Genes: solA [b1059]

13. D-serine deaminase, EC 4.3.1.18
   D-Serine → Ammonium + Pyruvate  (cytosol)
   Genes: dsdA [b2366]

14. L-threonine dehydrogenase, EC 1.1.1.103
   NAD+ + L-Threonine → L-2-Amino-3-oxobutanoate + H+ + NADH  (cytosol)
   Genes: tdh [b3616]

Genes: ydfG, glyA, kbl, garK, solA, serA, serC, serB, aphA, dsdA, tdcG, sdaA, sdaB, tnaA, tdh